GCA_000024945.1 (dienerlab/2026_strain_course): glycogen degradation II
Organism: an organism or community that the file does not name
5 reactions and 2 genes.

1. alpha-D-Glucose 1-phosphate 1,6-phosphomutase, EC 5.4.2.2
   Glucose-1-phosphate <=> D-glucose-6-phosphate  (cytosol)
   Genes: CP001820_1_1546

2. D-Ribose 1,5-phosphomutase, EC 5.4.2.2
   Ribose 1-phosphate <=> ribose-5-phosphate  (cytosol)
   Genes: CP001820_1_1546 or CP001820_1_774

3. alpha-D-Hexose 1-phosphate 1,6-phosphomutase, EC 5.4.2.2
   alpha-D-Hexose 1-phosphate <=> alpha-D-Hexose 6-phosphate  (cytosol)
   Genes: CP001820_1_1546

4. alpha-D-glucose 1,6-phosphomutase, EC 5.4.2.2
   Glucose-1-phosphate <=> beta-D-Glucose 6-phosphate  (cytosol)
   Genes: CP001820_1_1546

5. D-Ribose 1,5-phosphomutase, EC 5.4.2.2
   Ribose 1-phosphate <=> alpha-D-Ribose 5-phosphate  (cytosol)
   Genes: CP001820_1_1546 or CP001820_1_774

Genes: CP001820_1_1546, CP001820_1_774